One subsystem of P1_A3 (Mvgnu/glyclact), a genome-scale metabolic model of an organism or community that the file does not name: 90 reactions and 13 genes.
The model file names no subsystems; reactions are grouped by the subsystem or pathway that their identifiers have in BiGG, VMH, KEGG or MetaCyc, so a group may be only a fragment of its pathway.

reaction | equation | compartment | EC | gene rule | PMID
2-acyl-glycerophospho-glycerol acyltransferase (n-C12:0) | 2-Acyl-sn-glycero-3-phosphoglycerol (n-C12:0) + ATP + Dodecanoate (n-C12:0) → AMP + Phosphatidylglycerol (didodecanoyl, n-C12:0) + Diphosphate | cytosol | - | - | -
2-acyl-glycerophospho-glycerol acyltransferase (n-C14:0) | 2-Acyl-sn-glycero-3-phosphoglycerol (n-C14:0) + ATP + Tetradecanoate (n-C14:0) → AMP + Phosphatidylglycerol (ditetradecanoyl, n-C14:0) + Diphosphate | cytosol | - | - | -
2-acyl-glycerophospho-glycerol acyltransferase (n-C16:0) | 2-Acyl-sn-glycero-3-phosphoglycerol (n-C16:0) + ATP + Hexadecanoate (n-C16:0) → AMP + Phosphatidylglycerol (dihexadecanoyl, n-C16:0) + Diphosphate | cytosol | - | - | -
Cardiolipin synthase (n-C16:0) | 2 Phosphatidylglycerol (dihexadecanoyl, n-C16:0) ⇌ Cardiolipin (tetrahexadecanoyl, n-C16:0) + Glycerol | cytosol | - | LPDLLENK_04571 | -
CLS | CDP-1,2-dihexadecanoylglycerol + Phosphatidylglycerol (dihexadecanoyl, n-C16:0) ⇌ Cardiolipin (tetrahexadecanoyl, n-C16:0) + CMP + H+ | cytosol | - | - | -
2-acyl-glycerophospho-glycerol acyltransferase (n-C18:0) | 2-Acyl-sn-glycero-3-phosphoglycerol (n-C18:0) + ATP + Octadecanoate (n-C18:0) → AMP + Phosphatidylglycerol (dioctadecanoyl, n-C18:0) + Diphosphate | cytosol | - | - | -
2-acyl-glycerophospho-glycerol acyltransferase (n-C18:1) | 2-Acyl-sn-glycero-3-phosphoglycerol (n-C18:1) + ATP + Octadecenoate (n-C18:1) → AMP + Phosphatidylglycerol (dioctadec-11-enoyl, n-C18:1) + Diphosphate | cytosol | - | - | -
Acyl-(acyl carrier protein):phosphate acyltransferase (C12:0) | Dodecanoyl-ACP (n-C12:0ACP) + H+ + Phosphate → Acyl carrier protein + Dodecanoly-phosphate (n-C12:0) | cytosol | - | LPDLLENK_01013 | -
Acyl-phosphate:glycerol-3-phosphate acyltransferase (C12:0) | Dodecanoly-phosphate (n-C12:0) + Glycerol 3-phosphate → 1-dodecanoyl-sn-glycerol 3-phosphate + H+ + Phosphate | cytosol | - | LPDLLENK_01815 or LPDLLENK_03503 | -
1-tetradecanoyl-sn-glycerol 3-phosphate O-acyltransferase (n-C12:0) | 1-dodecanoyl-sn-glycerol 3-phosphate + Dodecanoyl-ACP (n-C12:0ACP) → Acyl carrier protein + 1,2-didodecanoyl-sn-glycerol 3-phosphate | cytosol | 2.3.1.51 | - | -
CDP-diacylglycerol synthetase (n-C12:0) | CTP + H+ + 1,2-didodecanoyl-sn-glycerol 3-phosphate → CDP-1,2-didodecanoylglycerol + Diphosphate | cytosol | 2.7.7.41 | LPDLLENK_00426 | -
Phosphatidylglycerol synthase (n-C12:0) | CDP-1,2-didodecanoylglycerol + Glycerol 3-phosphate → CMP + H+ + Phosphatidylglycerophosphate (didodecanoyl, n-C12:0) | cytosol | 2.7.8.5 | - | -
Phosphatidylserine syntase (n-C12:0) | CDP-1,2-didodecanoylglycerol + L-Serine → CMP + H+ + Phosphatidylserine (didodecanoyl, n-C12:0) | cytosol | 2.7.8.8 | LPDLLENK_01347 | -
Phosphatidylserine decarboxylase (n-C12:0) | H+ + Phosphatidylserine (didodecanoyl, n-C12:0) → CO2 + Phosphatidylethanolamine (didodecanoyl, n-C12:0) | cytosol | 4.1.1.65 | - | -
Acyl-(acyl carrier protein):phosphate acyltransferase (C14:1) | H+ + Phosphate + Cis-tetradec-7-enoyl-[acyl-carrier protein] (n-C14:1) → Acyl carrier protein + Tetradecanoyl-phosphate (n-C14:1) | cytosol | - | LPDLLENK_01013 | -
Acyl-phosphate:glycerol-3-phosphate acyltransferase (C14:1) | Glycerol 3-phosphate + Tetradecanoyl-phosphate (n-C14:1) → 1-tetradec-7-enoyl-sn-glycerol 3-phosphate + H+ + Phosphate | cytosol | - | LPDLLENK_01815 or LPDLLENK_03503 | -
1-tetradec-7-enoyl-sn-glycerol 3-phosphate O-acyltransferase (n-C14:1) | 1-tetradec-7-enoyl-sn-glycerol 3-phosphate + Cis-tetradec-7-enoyl-[acyl-carrier protein] (n-C14:1) → Acyl carrier protein + 1,2-ditetradec-7-enoyl-sn-glycerol 3-phosphate | cytosol | 2.3.1.51 | - | -
CDP-diacylglycerol synthetase (n-C14:1) | CTP + H+ + 1,2-ditetradec-7-enoyl-sn-glycerol 3-phosphate → CDP-1,2-ditetradec-7-enoylglycerol + Diphosphate | cytosol | 2.7.7.41 | - | -
Phosphatidylglycerol synthase (n-C14:1) | CDP-1,2-ditetradec-7-enoylglycerol + Glycerol 3-phosphate → CMP + H+ + Phosphatidylglycerophosphate (ditetradec-7-enoyl, n-C14:1) | cytosol | - | - | -
Acyl-(acyl carrier protein):phosphate acyltransferase (C16:1) | H+ + Cis-hexadec-9-enoyl-[acyl-carrier protein] (n-C16:1) + Phosphate → Acyl carrier protein + Hexadecanoyl-phosphate (n-C16:1) | cytosol | - | LPDLLENK_01013 | -
Acyl-phosphate:glycerol-3-phosphate acyltransferase (C16:1) | Glycerol 3-phosphate + Hexadecanoyl-phosphate (n-C16:1) → 1-hexadec-9-enoyl-sn-glycerol 3-phosphate + H+ + Phosphate | cytosol | - | LPDLLENK_01815 or LPDLLENK_03503 | -
1-hexadec-7-enoyl-sn-glycerol 3-phosphate O-acyltransferase (n-C16:1) | 1-hexadec-9-enoyl-sn-glycerol 3-phosphate + Cis-hexadec-9-enoyl-[acyl-carrier protein] (n-C16:1) → Acyl carrier protein + 1,2-dihexadec-9-enoyl-sn-glycerol 3-phosphate | cytosol | 2.3.1.51 | - | -
CDP-diacylglycerol synthetase (n-C16:1) | CTP + H+ + 1,2-dihexadec-9-enoyl-sn-glycerol 3-phosphate → CDP-1,2-dihexadec-9-enoylglycerol + Diphosphate | cytosol | 2.7.7.41 | LPDLLENK_00426 | -
Phosphatidylglycerol synthase (n-C16:1) | CDP-1,2-dihexadec-9-enoylglycerol + Glycerol 3-phosphate → CMP + H+ + Phosphatidylglycerophosphate (dihexadec-9-enoyl, n-C16:1) | cytosol | 2.7.8.5 | - | -
Diacylglycerol kinase (n-C14:0) | 1,2-Diacyl-sn-glycerol (ditetradecanoyl, n-C14:0) + ATP → ADP + H+ + 1,2-ditetradecanoyl-sn-glycerol 3-phosphate | cytosol | - | - | -
CDP-diacylglycerol synthetase (n-C14:0) | CTP + H+ + 1,2-ditetradecanoyl-sn-glycerol 3-phosphate → CDP-1,2-ditetradecanoylglycerol + Diphosphate | cytosol | 2.7.7.41 | LPDLLENK_00426 | -
Phosphatidylglycerol synthase (n-C14:0) | CDP-1,2-ditetradecanoylglycerol + Glycerol 3-phosphate → CMP + H+ + Phosphatidylglycerophosphate (ditetradecanoyl, n-C14:0) | cytosol | - | - | -
Diacylglycerol kinase (n-C16:0) | 1,2-Diacyl-sn-glycerol (dihexadecanoyl, n-C16:0) + ATP → ADP + H+ + 1,2-dihexadecanoyl-sn-glycerol 3-phosphate | cytosol | 2.7.1.107 | LPDLLENK_00358 | -
CDP-diacylglycerol synthetase (n-C16:0) | CTP + H+ + 1,2-dihexadecanoyl-sn-glycerol 3-phosphate → CDP-1,2-dihexadecanoylglycerol + Diphosphate | cytosol | 2.7.7.41 | LPDLLENK_00426 | -
CDPPT160 | CDP-1,2-dihexadecanoylglycerol + Myo-Inositol → CMP + H+ + Phosphatidyl 1D myo inositol | cytosol | - | - | -
Phosphatidylglycerol synthase (n-C16:0) | CDP-1,2-dihexadecanoylglycerol + Glycerol 3-phosphate → CMP + H+ + Phosphatidylglycerophosphate (dihexadecanoyl, n-C16:0) | cytosol | 2.7.8.5 | - | -
Phosphatidylglycerol phosphate phosphatase (n-C16:0) | H2O + Phosphatidylglycerophosphate (dihexadecanoyl, n-C16:0) → Phosphatidylglycerol (dihexadecanoyl, n-C16:0) + Phosphate | cytosol | 3.1.3.27 | LPDLLENK_02167 | -
Diacylglycerol kinase (n-C18:0) | 1,2-Diacyl-sn-glycerol (dioctadecanoyl, n-C18:0) + ATP → ADP + H+ + 1,2-dioctadecanoyl-sn-glycerol 3-phosphate | cytosol | - | - | -
CDP-diacylglycerol synthetase (n-C18:0) | CTP + H+ + 1,2-dioctadecanoyl-sn-glycerol 3-phosphate → CDP-1,2-dioctadecanoylglycerol + Diphosphate | cytosol | 2.7.7.41 | LPDLLENK_00426 | -
Phosphatidylglycerol synthase (n-C18:0) | CDP-1,2-dioctadecanoylglycerol + Glycerol 3-phosphate → CMP + H+ + Phosphatidylglycerophosphate (dioctadecanoyl, n-C18:0) | cytosol | 2.7.8.5 | - | -
Diacylglycerol kinase (n-C18:1) | 1,2-Diacyl-sn-glycerol (dioctadec-11-enoyl, n-C18:1) + ATP → ADP + H+ + 1,2-dioctadec-11-enoyl-sn-glycerol 3-phosphate | cytosol | - | - | -
CDP-diacylglycerol synthetase (n-C18:1) | CTP + H+ + 1,2-dioctadec-11-enoyl-sn-glycerol 3-phosphate → CDP-1,2-dioctadec-11-enoylglycerol + Diphosphate | cytosol | 2.7.7.41 | LPDLLENK_00426 | -
Phosphatidylglycerol synthase (n-C18:1) | CDP-1,2-dioctadec-11-enoylglycerol + Glycerol 3-phosphate → CMP + H+ + Phosphatidylglycerophosphate (dioctadec-11-enoyl, n-C18:1) | cytosol | 2.7.8.5 | - | -
Glycerophosphodiester phosphodiesterase (Glycerophosphocholine) | Sn-Glycero-3-phosphocholine + H2O → Choline + Glycerol 3-phosphate + H+ | cytosol | 3.1.4.2, 3.1.4.46 | LPDLLENK_04936 | -
Glycerol-3-phosphate acyltransferase (C12:0) | Dodecanoyl-ACP (n-C12:0ACP) + Glycerol 3-phosphate → 1-dodecanoyl-sn-glycerol 3-phosphate + Acyl carrier protein | cytosol | 2.3.1.15 | LPDLLENK_01013 | -
Glycerol-3-phosphate acyltransferase (C14:1) | Glycerol 3-phosphate + Cis-tetradec-7-enoyl-[acyl-carrier protein] (n-C14:1) → 1-tetradec-7-enoyl-sn-glycerol 3-phosphate + Acyl carrier protein | cytosol | 2.3.1.15 | LPDLLENK_01013 | -
Glycerol-3-phosphate acyltransferase (C16:1) | Glycerol 3-phosphate + Cis-hexadec-9-enoyl-[acyl-carrier protein] (n-C16:1) → 1-hexadec-9-enoyl-sn-glycerol 3-phosphate + Acyl carrier protein | cytosol | 2.3.1.15 | LPDLLENK_01013 or LPDLLENK_03503 | -
Glycerol 3 phosphate dehydrogenase  NAD | Dihydroxyacetone phosphate + H+ + NADH ⇌ Glycerol 3-phosphate + NAD+ | cytosol | 1.1.1.8, 1.1.1.94 | LPDLLENK_01827 | -
Glycerol 3 phosphate dehydrogenase  menaquinone 7 | Glycerol 3-phosphate + Menaquinone 7 → Dihydroxyacetone phosphate + Menaquinol 7 | cytosol | - | LPDLLENK_03801 | -
Glycerophosphodiester phosphodiesterase (Glycerophosphoethanolamine) | Sn-Glycero-3-phosphoethanolamine + H2O → Ethanolamine + Glycerol 3-phosphate + H+ | cytosol | 3.1.4.2, 3.1.4.46 | LPDLLENK_04936 | -
Glycerophosphodiester phosphodiesterase (Glycerophosphoserine) | Glycerophosphoserine + H2O → Glycerol 3-phosphate + H+ + L-Serine | cytosol | 3.1.4.46 | LPDLLENK_04936 | -
Glycerophosphodiester phosphodiesterase (Glycerophosphoinositol) | Sn-Glycero-3-phospho-1-inositol + H2O → Glycerol 3-phosphate + H+ + Myo-Inositol | cytosol | 3.1.4.44 | LPDLLENK_02715 or LPDLLENK_03671 or LPDLLENK_04936 | -
Lysophospholipase L2 (2-acylglycerophosphotidate, n-C14:1) | 2-tetradec-7-enoyl-sn-glycerol 3-phosphate + H2O → Glycerol 3-phosphate + 2 H+ + Tetradecenoate (n-C14:1) | cytosol | 3.1.1.5 | - | -
2-acyl-glycerophospho-ethanolamine acyltransferase (n-C14:1) | 2-Acyl-sn-glycero-3-phosphoethanolamine (n-C14:1) + ATP + Tetradecenoate (n-C14:1) → AMP + Phosphatidylethanolamine (ditetradec-7-enoyl, n-C14:1) + Diphosphate | cytosol | - | - | -
2-acyl-glycerophospho-glycerol acyltransferase (n-C14:1) | 2-Acyl-sn-glycero-3-phosphoglycerol (n-C14:1) + ATP + Tetradecenoate (n-C14:1) → AMP + Phosphatidylglycerol (ditetradec-7-enoyl, n-C14:1) + Diphosphate | cytosol | - | - | -
Lysophospholipase L2 (2-acylglycerophosphotidate, n-C16:1) | 2-hexadec-9-enoyl-sn-glycerol 3-phosphate + H2O → Glycerol 3-phosphate + 2 H+ + Hexadecenoate (n-C16:1) | cytosol | - | - | -
2-acyl-glycerophospho-ethanolamine acyltransferase (n-C16:1) | 2-Acyl-sn-glycero-3-phosphoethanolamine (n-C16:1) + ATP + Hexadecenoate (n-C16:1) → AMP + Phosphatidylethanolamine (dihexadec-9enoyl, n-C16:1) + Diphosphate | cytosol | - | - | -
2-acyl-glycerophospho-glycerol acyltransferase (n-C16:1) | 2-Acyl-sn-glycero-3-phosphoglycerol (n-C16:1) + ATP + Hexadecenoate (n-C16:1) → AMP + Phosphatidylglycerol (dihexadec-9-enoyl, n-C16:1) + Diphosphate | cytosol | - | - | -
Lysophospholipase L2 (2-acylglycerophosphoglycerol, n-C14:1) | 2-Acyl-sn-glycero-3-phosphoglycerol (n-C14:1) + H2O → Glycerophosphoglycerol + H+ + Tetradecenoate (n-C14:1) | cytosol | - | - | -
Glycerophosphodiester phosphodiesterase (Glycerophosphoglycerol) | Glycerophosphoglycerol + H2O → Glycerol 3-phosphate + Glycerol + H+ | cytosol | 3.1.4.46 | LPDLLENK_04936 | -
Lysophospholipase L2 (2-acylglycerophosphoglycerol, n-C16:1) | 2-Acyl-sn-glycero-3-phosphoglycerol (n-C16:1) + H2O → Glycerophosphoglycerol + H+ + Hexadecenoate (n-C16:1) | cytosol | - | - | -
Phosphatidate phosphatase (periplasmic, n-C16:0) | H2O + 1,2-dihexadecanoyl-sn-glycerol 3-phosphate → 1,2-Diacyl-sn-glycerol (dihexadecanoyl, n-C16:0) + Phosphate | periplasm | 3.1.3.4 | - | -
Phosphatidylglycerol phosphate phosphatase (periplasm, n-C14:0) | H2O + Phosphatidylglycerophosphate (didodecanoyl, n-C12:0) → Phosphatidylglycerol (didodecanoyl, n-C12:0) + Phosphate | periplasm | 3.1.3.27 | - | -
Phospholipase A1 (phosphatidylglycerol, n-C12:0) (periplasm) | H2O + Phosphatidylglycerol (didodecanoyl, n-C12:0) → 2-Acyl-sn-glycero-3-phosphoglycerol (n-C12:0) + Dodecanoate (n-C12:0) + H+ | periplasm | - | - | -
Phospholipase A2 (phosphatidylglycerol, n-C12:0) (periplasm) | H2O + Phosphatidylglycerol (didodecanoyl, n-C12:0) → 1-Acyl-sn-glycero-3-phosphoglycerol (n-C12:0) + Dodecanoate (n-C12:0) + H+ | periplasm | - | - | -
Lysophospholipase L1 (2-acylglycerophosphoglycerol, n-C12:0) (periplasm) | 1-Acyl-sn-glycero-3-phosphoglycerol (n-C12:0) + H2O → Dodecanoate (n-C12:0) + Glycerophosphoglycerol + H+ | periplasm | - | - | -
Phosphatidylglycerol phosphate phosphatase (periplasm, n-C14:0) | H2O + Phosphatidylglycerophosphate (ditetradecanoyl, n-C14:0) → Phosphatidylglycerol (ditetradecanoyl, n-C14:0) + Phosphate | periplasm | - | - | -
Cardiolipin synthase (periplasmic, n-C14:0) | 2 Phosphatidylglycerol (ditetradecanoyl, n-C14:0) ⇌ Cardiolipin (tetratetradecanoyl, n-C14:0) + Glycerol | periplasm | - | - | -
Cardiolipin hydrolase (periplasm, n-C14:0) | Cardiolipin (tetratetradecanoyl, n-C14:0) + H2O → H+ + 1,2-ditetradecanoyl-sn-glycerol 3-phosphate + Phosphatidylglycerol (ditetradecanoyl, n-C14:0) | periplasm | - | - | -
Phosphatidate phosphatase (periplasmic, n-C14:0) | H2O + 1,2-ditetradecanoyl-sn-glycerol 3-phosphate → 1,2-Diacyl-sn-glycerol (ditetradecanoyl, n-C14:0) + Phosphate | periplasm | - | - | -
Phospholipase A1 (phosphatidylglycerol, n-C14:0) (periplasm) | H2O + Phosphatidylglycerol (ditetradecanoyl, n-C14:0) → 2-Acyl-sn-glycero-3-phosphoglycerol (n-C14:0) + H+ + Tetradecanoate (n-C14:0) | periplasm | - | - | -
Cardiolipin synthase (periplasmic, n-C18:0) | 2 Phosphatidylglycerol (dioctadecanoyl, n-C18:0) ⇌ Cardiolipin (tetraoctadecanoyl, n-C18:0) + Glycerol | periplasm | - | - | -
Cardiolipin hydrolase (periplasm, n-C18:0) | Cardiolipin (tetraoctadecanoyl, n-C18:0) + H2O → H+ + 1,2-dioctadecanoyl-sn-glycerol 3-phosphate + Phosphatidylglycerol (dioctadecanoyl, n-C18:0) | periplasm | - | - | -
Phosphatidate phosphatase (periplasmic, n-C18:0) | H2O + 1,2-dioctadecanoyl-sn-glycerol 3-phosphate → 1,2-Diacyl-sn-glycerol (dioctadecanoyl, n-C18:0) + Phosphate | periplasm | - | - | -
Phospholipase A1 (phosphatidylglycerol, n-C18:0) (periplasm) | H2O + Phosphatidylglycerol (dioctadecanoyl, n-C18:0) → 2-Acyl-sn-glycero-3-phosphoglycerol (n-C18:0) + H+ + Octadecanoate (n-C18:0) | periplasm | - | - | -
Cardiolipin synthase (periplasmic, n-C18:1) | 2 Phosphatidylglycerol (dioctadec-11-enoyl, n-C18:1) ⇌ Cardiolipin (tetraoctadec-11-enoyl, n-C18:1) + Glycerol | periplasm | - | - | -
Cardiolipin hydrolase (periplasm, n-C18:1) | Cardiolipin (tetraoctadec-11-enoyl, n-C18:1) + H2O → H+ + 1,2-dioctadec-11-enoyl-sn-glycerol 3-phosphate + Phosphatidylglycerol (dioctadec-11-enoyl, n-C18:1) | periplasm | - | - | -
Phosphatidate phosphatase (periplasmic, n-C18:1) | H2O + 1,2-dioctadec-11-enoyl-sn-glycerol 3-phosphate → 1,2-Diacyl-sn-glycerol (dioctadec-11-enoyl, n-C18:1) + Phosphate | periplasm | - | - | -
Phospholipase A1 (phosphatidylglycerol, n-C18:1) (periplasm) | H2O + Phosphatidylglycerol (dioctadec-11-enoyl, n-C18:1) → 2-Acyl-sn-glycero-3-phosphoglycerol (n-C18:1) + H+ + Octadecenoate (n-C18:1) | periplasm | - | - | -
Phosphatidylglycerol phosphate phosphatase (periplasm, n-C14:1) | H2O + Phosphatidylglycerophosphate (ditetradec-7-enoyl, n-C14:1) → Phosphatidylglycerol (ditetradec-7-enoyl, n-C14:1) + Phosphate | periplasm | - | - | -
Phospholipase A1 (phosphatidylglycerol, n-C14:1) (periplasm) | H2O + Phosphatidylglycerol (ditetradec-7-enoyl, n-C14:1) → 2-Acyl-sn-glycero-3-phosphoglycerol (n-C14:1) + H+ + Tetradecenoate (n-C14:1) | periplasm | - | - | -
Phosphatidylglycerol phosphate phosphatase (periplasm, n-C16:0) | H2O + Phosphatidylglycerophosphate (dihexadecanoyl, n-C16:0) → Phosphatidylglycerol (dihexadecanoyl, n-C16:0) + Phosphate | periplasm | 3.1.3.27 | - | -
Phospholipase A1 (phosphatidylglycerol, n-C16:0) (periplasm) | H2O + Phosphatidylglycerol (dihexadecanoyl, n-C16:0) → 2-Acyl-sn-glycero-3-phosphoglycerol (n-C16:0) + H+ + Hexadecanoate (n-C16:0) | periplasm | - | - | -
Phosphatidylglycerol phosphate phosphatase (periplasm, n-C16:1) | H2O + Phosphatidylglycerophosphate (dihexadec-9-enoyl, n-C16:1) → Phosphatidylglycerol (dihexadec-9-enoyl, n-C16:1) + Phosphate | periplasm | 3.1.3.27 | - | -
Phospholipase A1 (phosphatidylglycerol, n-C16:1) (periplasm) | H2O + Phosphatidylglycerol (dihexadec-9-enoyl, n-C16:1) → 2-Acyl-sn-glycero-3-phosphoglycerol (n-C16:1) + H+ + Hexadecenoate (n-C16:1) | periplasm | - | - | -
Phosphatidylglycerol phosphate phosphatase (periplasm, n-C18:0) | H2O + Phosphatidylglycerophosphate (dioctadecanoyl, n-C18:0) → Phosphatidylglycerol (dioctadecanoyl, n-C18:0) + Phosphate | periplasm | 3.1.3.27 | - | -
Phosphatidylglycerol phosphate phosphatase (periplasm, n-C18:1) | H2O + Phosphatidylglycerophosphate (dioctadec-11-enoyl, n-C18:1) → Phosphatidylglycerol (dioctadec-11-enoyl, n-C18:1) + Phosphate | periplasm | 3.1.3.27 | - | -
Phospholipase A1 (phosphatidate, n-C14:1) (periplasm) | H2O + 1,2-ditetradec-7-enoyl-sn-glycerol 3-phosphate → 2-tetradec-7-enoyl-sn-glycerol 3-phosphate + Tetradecenoate (n-C14:1) | periplasm | 3.1.1.32 | - | -
Phospholipase A1 (phosphatidate, n-C16:1) (periplasm) | H2O + 1,2-dihexadec-9-enoyl-sn-glycerol 3-phosphate → 2-hexadec-9-enoyl-sn-glycerol 3-phosphate + Hexadecenoate (n-C16:1) | periplasm | - | - | -
Phospholipase A1 (phosphatidylethanolamine, n-C14:1) (periplasm) | H2O + Phosphatidylethanolamine (ditetradec-7-enoyl, n-C14:1) → 2-Acyl-sn-glycero-3-phosphoethanolamine (n-C14:1) + H+ + Tetradecenoate (n-C14:1) | periplasm | - | - | -
Phospholipase A1 (phosphatidylethanolamine, n-C16:1) (periplasm) | H2O + Phosphatidylethanolamine (dihexadec-9enoyl, n-C16:1) → 2-Acyl-sn-glycero-3-phosphoethanolamine (n-C16:1) + H+ + Hexadecenoate (n-C16:1) | periplasm | - | - | -
Phospholipase A2 (phosphatidate, n-C12:0) (periplasm) | H2O + 1,2-didodecanoyl-sn-glycerol 3-phosphate → 1-dodecanoyl-sn-glycerol 3-phosphate + Dodecanoate (n-C12:0) + H+ | periplasm | 3.1.1.4 | - | -
Lysophospholipase L1 (2-acylglycerophosphotidate, n-C12:0) (periplasm) | 1-dodecanoyl-sn-glycerol 3-phosphate + H2O → Dodecanoate (n-C12:0) + Glycerol 3-phosphate + H+ | periplasm | 3.1.1.5 | - | -
Phospholipase A2 (phosphatidylethanolamine, n-C12:0) (periplasm) | H2O + Phosphatidylethanolamine (didodecanoyl, n-C12:0) → 1-Acyl-sn-glycero-3-phosphoethanolamine (n-C12:0) + Dodecanoate (n-C12:0) + H+ | periplasm | - | - | -
Lysophospholipase L1 (2-acylglycerophosphoethanolamine, n-C12:0) (periplasm) | 1-Acyl-sn-glycero-3-phosphoethanolamine (n-C12:0) + H2O → Dodecanoate (n-C12:0) + Sn-Glycero-3-phosphoethanolamine + H+ | periplasm | - | - | -

Genes: LPDLLENK_01013, LPDLLENK_01815, LPDLLENK_03503, LPDLLENK_04571, LPDLLENK_00358, LPDLLENK_00426, LPDLLENK_01827, LPDLLENK_03801, LPDLLENK_04936, LPDLLENK_02715, LPDLLENK_03671, LPDLLENK_02167, LPDLLENK_01347

Subsystem: Glycerophospholipid metabolism